One subsystem of 1798542.0 (lanl/friendlyNets), a genome-scale metabolic model of Candidatus Kerfeldbacteria bacterium RIFCSPHIGHO2_12_FULL_48_17: 8 reactions and 1 gene.
The model file names no subsystems; reactions are grouped by the subsystem or pathway that their identifiers have in BiGG, VMH, KEGG or MetaCyc, so a group may be only a fragment of its pathway.

1. Octanoyl-CoA:oxygen 2-oxidoreductase, EC 1.3.3.6, 1.3.99.-, 1.3.99.13
   FAD + Octanoyl-CoA + H+ ⇌ FADH2 + (2E)-Octenoyl-CoA  (cytosol)
   Genes: OGY84934.1

2. Lauroyl-CoA:(acceptor) 2,3-oxidoreductase, EC 1.3.3.6, 1.3.99.-, 1.3.99.13
   Lauroyl-CoA + FAD + H+ ⇌ (2E)-Dodecenoyl-CoA + FADH2  (cytosol)
   Genes: OGY84934.1

3. Decanoyl-CoA:(acceptor) 2,3-oxidoreductase, EC 1.3.3.6, 1.3.99.-, 1.3.99.13
   Decanoyl-CoA + FAD + H+ ⇌ (2E)-Decenoyl-CoA + FADH2  (cytosol)
   Genes: OGY84934.1

4. Butanoyl-CoA:oxygen 2-oxidoreductase, EC 1.3.3.6, 1.3.8.1, 1.3.99.-
   Crotonyl-CoA + FADH2 → Butyryl-CoA + FAD + H+  (cytosol)
   Genes: OGY84934.1

5. Tetradecanoyl-CoA:(acceptor) 2,3-oxidoreductase, EC 1.3.3.6, 1.3.99.-, 1.3.99.13
   Myristoyl-CoA + FAD + H+ ⇌ (2E)-Tetradecenoyl-CoA + FADH2  (cytosol)
   Genes: OGY84934.1

6. Palmitoyl-CoA:oxygen 2-oxidoreductase, EC 1.3.3.6, 1.3.8.9, 1.3.99.-
   Palmitoyl-CoA + FAD + H+ ⇌ (2E)-Hexadecenoyl-CoA + FADH2  (cytosol)
   Genes: OGY84934.1

7. Hexanoyl-CoA:(acceptor) 2,3-oxidoreductase, EC 1.3.3.6, 1.3.8.1, 1.3.99.-
   Hexanoyl-CoA + FAD + H+ ⇌ (2E)-Hexenoyl-CoA + FADH2  (cytosol)
   Genes: OGY84934.1

8. Acetyl-CoA:acetyl-CoA C-acetyltransferase, EC 2.3.1.9
   2 Acetyl-CoA → Acetoacetyl-CoA + CoA  (cytosol)

Subsystem: Fatty Acid Degradation